ROS detoxification in Escherichia coli KTE169
Subsystem of AGORA2 Escherichia coli KTE169, a genome-scale metabolic model of Escherichia coli KTE169, version 2.01. It holds 3 reactions and 7 genes.

reaction | equation | compartment | EC | gene rule | PMID
Superoxide Dismutase | 2 H+ + 2 superoxide => Hydrogen peroxide + O2 | cytosol | 1.15.1.1 | A31M_RS00335 or (A31M_RS12455 or WP_000007283.1) or A31M_RS26785 | -
hydrogen peroxide reductase (thioredoxin) | Hydrogen peroxide + Reduced thioredoxin => 2 H2O + Oxidized thioredoxin | cytosol | 1.11.1.7 | A31M_RS01065 | -
Hydrogen-Peroxide:Hydrogen-Peroxide Oxidoreductase Ec:1.11.1.6 | 2 Hydrogen peroxide => 2 H2O + O2 | cytosol | 1.11.1.6 | (A31M_RS00145 or A31M_RS12090) or (A31M_RS00145 or A31M_RS12090) | -

Genes: A31M_RS00335, A31M_RS12455, WP_000007283.1, A31M_RS26785, A31M_RS01065, A31M_RS00145, A31M_RS12090